Cholesterol metabolism in Saccharomyces cerevisiae S288C
Subsystem of Results_151015_negative_control_0.25_iMM904_NADcorrected_1127_FTHFLm_g_m_n_c (tlawrence3/Tasmanian-Devil), a genome-scale metabolic model of Saccharomyces cerevisiae S288C. It holds 3 reactions and 4 genes.
The model file names no subsystems; reactions are grouped by the subsystem or pathway that their identifiers have in BiGG, VMH, KEGG or MetaCyc, so a group may be only a fragment of its pathway.

reaction | equation | compartment | EC | gene rule | PMID
Hydroxymethylglutaryl CoA synthase  mitochondrial | Coenzyme_A + Hydroxymethylglutaryl_CoA <-> Acetoacetyl_CoA + Acetyl_CoA | mitochondrion | 2.3.3.10 | ERG13 [YML126C] | -
Cytochrome P450 lanosterol 14 alpha demethylase  NADP | Lanosterol -> 4 4 dimethylcholesta 8 14 24 trienol + Formate | cytosol | - | ERG11 [YHR007C] and NCP1 [YHR042W] | -
Squalene epoxidase  endoplasmic reticular  NADP | Squalene -> S Squalene 2 3 epoxide | endoplasmic reticulum | 1.14.13.132, 1.14.14.17, 1.14.99.7 | ERG1 [YGR175C] and NCP1 [YHR042W] | -

Genes: ERG13, ERG11, NCP1, ERG1